Organism: Saccharomyces cerevisiae
Category: Metabolic

Description
The biosynthesis of cardiolipin (CL) begins in the endoplasmic reticulum. Glycerone phosphate interacts with an NADPH resulting in the release of NADP and glycerol 3-phosphate. Glycerol 3-phosphate reacts with glycerol-3-phosphate O-acyltransferase resulting in the release of 1-acyl-sn-glycerol 3-phosphate (lysophosphatidic acid or LysoPA). The resulting compound reacts with an acyl-CoA via lysophosphatidate acyltransferase, resulting in the release of a phosphatidic acid (PA or 1,2-diacyl-sn-glycerol 3-phosphate). Phosphatidic acid is transported to the mitochondrial outer membrane. Once in, it gets transported into the mitochondrial inner membrane. The phosphatidic acid reacts with cytidine triphosphate through a phosphatidate cytidyltransferase resulting in the release of a CDP-diacylglycerol (CDP-DG). The resulting compound reacts with a glycerol 3-phosphate through a CDP-diacylglycerol-glycerol-3-phosphate 3-phosphatidyltransferase resulting in the release of cytidine monophosphate and phosphatidylglycerophosphate (PGP). PGP reacts with phosphatidylglycerophosphatase GEP4 resulting in the release of phosphatidylglycerol (PG). PG reacts with a CDP-DG through a cardiolipin synthase resulting in the release of CL and cytidine monophosphate. Cardiolipin remodelling begins with the removal of an acyl chain to form 1-monolysocardiolipin (1-MLCL) via the lipase Cld1p. This is followed by the enzyme Taz1p transferring an acyl chain from a phospholipid (e.g. phosphatidylcholine) to reform cardiolipin.

Proteins
Glycerol-3-phosphate O-acyltransferase 2 (GPT2, P36148); Glycerol-3-phosphate O-acyltransferase 1 (SCT1, P32784); acyl-CoA:lyso-phospholipid acyltransferase (ALE1, Q08548); Probable 1-acyl-sn-glycerol-3-phosphate acyltransferase (SLC1, P33333); Lipase 4 (TGL4, P36165); Lysophosphatidic acid:oleoyl-CoA acyltransferase 1 (LOA1, Q06508); Lipase 5 (TGL5, Q12043); CDP-diacylglycerol--glycerol-3-phosphate 3-phosphatidyltransferase (PGS1, P25578); Phosphatidate cytidylyltransferase, mitochondrial (TAM41, P53230); Phosphatidylglycerophosphatase GEP4, mitochondrial (GEP4, P38812); Protein UPS1, mitochondrial (UPS1, Q05776); Mitochondrial distribution and morphology protein 34 (MDM34, P53083); Phosphatidate cytidylyltransferase (CDS1, P38221); Mitochondrial distribution and morphology protein 35 (MDM35, O60200); Maintenance of mitochondrial morphology protein 1 (MMM1, P41800); Mitochondrial distribution and morphology protein 10 (MDM10, P18409); Mitochondrial distribution and morphology protein 12 (MDM12, Q92328); Cardiolipin synthase (CMP-forming) (CRD1, Q07560); lipase Cldp1 (CENPK1137D_3078, N1P9W4); transacylase Taz1p (CENPK1137D_1833, N1NWI7)

Metabolites
(2E)-Hexadecenoyl-CoA; 1-MLCL(0:0/16:0/16:0/16:0); 1-palmitoylglycerol 3-phosphate; 2-MLCL(16:0/16:0/16:0/0:0); CDP-DG(14:1(9Z)/16:0); CDP-DG(16:1(11Z)/18:1(11Z)); CL(14:1(9Z)/16:0/16:1(11Z)/18:1(11Z)); Coenzyme A; Cytidine monophosphate; Cytidine triphosphate; Glycerol 3-phosphate; Glycerone phosphate; Hydrogen Ion; NADP; NADPH; PA(14:1(9Z)/16:0); PG(14:1(9Z)/16:0); PGP(14:1(9Z)/16:0); Palmityl-CoA; Phosphate; Pyrophosphate; Water

Reactions and transport
1. Hydrogen Ion + Glycerone phosphate + NADPH => NADP + Glycerol 3-phosphate
2. (2E)-Hexadecenoyl-CoA + Glycerol 3-phosphate => Coenzyme A + 1-palmitoylglycerol 3-phosphate; enzyme: Glycerol-3-phosphate O-acyltransferase (GPT2, SCT1)
3. Palmityl-CoA + 1-palmitoylglycerol 3-phosphate => Coenzyme A + PA(14:1(9Z)/16:0); enzyme: oleoyl-CoA: lysophosphatidate acyltransferase (LOA1, ALE1, TGL4, SLC1, TGL5)
4. Transport: PA(14:1(9Z)/16:0) [Mitochondrial Outer Membrane] => PA(14:1(9Z)/16:0) [Inner Membrane]; transporter: Ups1/Mdm35p heterodimer (UPS1, MDM35)
5. Transport: PA(14:1(9Z)/16:0) [Endoplasmic Reticulum] => PA(14:1(9Z)/16:0) [Mitochondrial Outer Membrane]; transporter: ERMES COMPLEX (MMM1, MDM12, MDM10, MDM34)
6. Cytidine triphosphate + Hydrogen Ion + PA(14:1(9Z)/16:0) => Pyrophosphate + CDP-DG(14:1(9Z)/16:0); enzyme: Phosphatidate cytidylyltransferase (CDS1, TAM41); EC 2.7.7.41
7. CDP-DG(14:1(9Z)/16:0) + Glycerol 3-phosphate => Cytidine monophosphate + PGP(14:1(9Z)/16:0) + Hydrogen Ion; enzyme: CDP-diacylglycerol--glycerol-3-phosphate 3-phosphatidyltransferase (PGS1); EC 2.7.8.5
8. Water + PGP(14:1(9Z)/16:0) => PG(14:1(9Z)/16:0) + Phosphate; enzyme: Phosphatidylglycerophosphatase GEP4, mitochondrial (GEP4); EC 3.1.3.27
9. PG(14:1(9Z)/16:0) + CDP-DG(16:1(11Z)/18:1(11Z)) => Cytidine monophosphate + Hydrogen Ion + CL(14:1(9Z)/16:0/16:1(11Z)/18:1(11Z)); enzyme: Cardiolipin synthase (CMP-forming) (CRD1); EC 2.7.8.41
10. CL(14:1(9Z)/16:0/16:1(11Z)/18:1(11Z)) => CL(14:1(9Z)/16:0/16:1(11Z)/18:1(11Z)) (the change is not specified)
11. CL(14:1(9Z)/16:0/16:1(11Z)/18:1(11Z)) => 1-MLCL(0:0/16:0/16:0/16:0); enzyme: lipase Cldp1 (CENPK1137D_3078)
12. 1-MLCL(0:0/16:0/16:0/16:0) => 2-MLCL(16:0/16:0/16:0/0:0)
13. 2-MLCL(16:0/16:0/16:0/0:0) => 2-MLCL(16:0/16:0/16:0/0:0) (the change is not specified)
14. 2-MLCL(16:0/16:0/16:0/0:0) => CL(14:1(9Z)/16:0/16:1(11Z)/18:1(11Z)); enzyme: transacylase Taz1p (CENPK1137D_1833)

Pathway: Cardiolipin Biosynthesis CL(14:1(9Z)/16:0/16:1(11Z)/18:1(11Z)) (SMP0010152, PW011010)